Comamonas testosteroni S28 (Dengtongchu/Genome-metabolic-model): Aromatic Acid Breakdown
Organism: Comamonas testosteroni
4 reactions and 3 genes.
The model file names no subsystems; reactions are grouped by the subsystem or pathway that their identifiers have in BiGG, VMH, KEGG or MetaCyc, so a group may be only a fragment of its pathway.

- 3 Hydroxyphenylacetic acid C8H8O3 [periplasm] + H+ [periplasm] → 3 Hydroxyphenylacetic acid C8H8O3 [cytosol] + H+ [cytosol]. HPA permease, no gene assigned.
- 3 Hydroxyphenylacetic acid C8H8O3 + H+ + NADH + O2 → 3-4-Dihydroxyphenylacetate + H2O + NAD+ in the cytosol. HPA monooxygenase (EC 1.14.13.3, 1.14.14.9), no gene assigned.
- 5-Carboxy-2-oxohept-3-enedioate + H+ → 2-Hydroxyhepta-2-4-dienedioate + CO2 in the cytosol. OPET decarboxylase, encoded by NODE_4_length_520246_cov_54_183304_140 or NODE_4_length_520246_cov_54_183304_443.
- Phenylacetic acid [extracellular space] ⇌ Phenylacetic acid [periplasm]. Phenylacetic acid transport via outer membrane porin, encoded by NODE_5_length_373865_cov_75_015959_193.

Genes: NODE_4_length_520246_cov_54_183304_140, NODE_4_length_520246_cov_54_183304_443, NODE_5_length_373865_cov_75_015959_193